Gut microbiome atlas model msp_0203: Butanoate metabolism
Organism: Negativibacillus massiliensis (metagenomic species pangenome msp_0203)
11 reactions.
The model file names no subsystems; reactions are grouped by the subsystem or pathway that their identifiers have in BiGG, VMH, KEGG or MetaCyc, so a group may be only a fragment of its pathway.

1. butyraldehyde:NAD+ oxidoreductase (CoA-acetylating) (rxn00869), EC 1.2.1.10, 1.2.1.57
   NAD + CoA + Butanal → NADH + H+ + Butyryl-CoA  (cytosol)

2. Acetoacetyl-CoA hydrolase (rxn00989), EC 3.1.2.11
   H2O + Acetoacetyl-CoA → CoA + H+ + Acetoacetate  (cytosol)

3. 4-Hydroxybutanoate:NAD+ oxidoreductase (rxn01201), EC 1.1.1.61
   NADH + H+ + 4-Oxobutanoate → NAD + 4-Hydroxybutanoate  (cytosol)

4. Acetoin:NAD+ oxidoreductase (rxn01685), EC 1.1.1.5, 1.1.1.4
   NADH + H+ + DTYL → NAD + ACTN  (cytosol)

5. (S,S)-Butane-2,3-diol:NAD+ oxidoreductase (rxn01686), EC 1.1.1.76
   NADH + H+ + ACTN → NAD + (S,S)-2,3-Butanediol  (cytosol)

6. rxn02527, EC 1.1.1.-
   NADH + H+ + Butanal → NAD + n-Butanol  (cytosol)

7. rxn02528, EC 1.1.1.-
   NADPH + H+ + Butanal ⇌ NADP + n-Butanol  (cytosol)

8. rxn02768, EC 4.2.1.-
   H2O + Glutaconyl-1-CoA ⇌ 2-Hydroxyglutaryl-CoA  (cytosol)

9. (E)-Glutaconate CoA-transferase (rxn02810), EC 2.8.3.12
   Acetyl-CoA + 2-Hydroxyglutarate ⇌ Acetate + 2-Hydroxyglutaryl-CoA  (cytosol)

10. 4-hydroxybutyryl-CoA dehydratase (rxn03642), EC 4.2.1.120
   4-Hydroxybutyryl-CoA ⇌ H2O + 3-Butenoyl-CoA  (cytosol)

11. Vinylacetyl-CoA delta3-delta2-isomerase (rxn02171), EC 5.3.3.3
   3-Butenoyl-CoA ⇌ Crotonyl-CoA  (cytosol)